One subsystem of KBase model GCF_000196035.1, a genome-scale metabolic model of Listeria monocytogenes EGD-e: 51 reactions and 37 genes.
The model file names no subsystems; reactions are grouped by the subsystem or pathway that their identifiers have in BiGG, VMH, KEGG or MetaCyc, so a group may be only a fragment of its pathway.

- ATP + AMP + H+ <-> 2 ADP in the cytosol. ATP:AMP phosphotransferase (EC 2.7.4.3), encoded by adk.
- H+ + 5'-Phosphoribosyl-4-carboxy-5-aminoimidazole -> CO2 + AIR in the cytosol. 1-(5-Phospho-D-ribosyl)-5-amino-4-imidazolecarboxylate carboxy-lyase (EC 4.1.1.21), encoded by (purK and purE) or purK or purE.
- ATP + 5'-Phosphoribosylformylglycinamidine <-> ADP + Phosphate + H+ + AIR in the cytosol. 2-(Formamido)-N1-(5-phosphoribosyl)acetamidine cyclo-ligase (ADP-forming) (EC 6.3.3.1), encoded by purM.
- GTP + trdrd -> H2O + dGTP + trdox in the cytosol. 2'-Deoxyguanosine 5'-triphosphate:oxydized-thioredoxin 2'-oxidoreductase (EC 1.17.4.2), encoded by lmo0279.
- ATP + dGDP <-> ADP + dGTP in the cytosol. ATP:dGDP phosphotransferase (EC 2.7.4.6), encoded by ndk.
- 5-Hydroxy-2-oxo-4-ureido-2,5-dihydro-1H-imidazole-5-carboxylate -> CO2 + (R)-Allantoin in the cytosol. rxn04457, no gene assigned.
- H2O + L-Glutamine + PRPP -> PPi + L-Glutamate + H+ + 5-Phosphoribosylamine in the cytosol. 5-phosphoribosylamine:diphosphate phospho-alpha-D-ribosyltransferase (glutamate-amidating) (EC 2.4.2.14), encoded by purF.
- ATP + Glycine + 5-Phosphoribosylamine -> ADP + Phosphate + H+ + GAR in the cytosol. 5-Phospho-D-ribosylamine:glycine ligase (ADP-forming) (EC 6.3.4.13), encoded by purD.
- 10-Formyltetrahydrofolate + GAR <-> H+ + Tetrahydrofolate + N-Formyl-GAR in the cytosol. 10-Formyltetrahydrofolate:5'-phosphoribosylglycinamide formyltransferase (EC 2.1.2.2), encoded by purN.
- 10-Formyltetrahydrofolate + AICAR <-> Tetrahydrofolate + FAICAR in the cytosol. 10-Formyltetrahydrofolate:5'-phosphoribosyl-5-amino-4-imidazolecarboxamide formyltransferase (EC 2.1.2.3), encoded by purH.
- H2O + IMP <-> FAICAR in the cytosol. IMP 1,2-hydrolase (decyclizing) (EC 2.1.2.3, 3.5.4.10), encoded by purH.
- H2O + ATP + L-Glutamine + N-Formyl-GAR -> ADP + Phosphate + L-Glutamate + H+ + 5'-Phosphoribosylformylglycinamidine in the cytosol. 5'-Phosphoribosylformylglycinamide:L-glutamine amido-ligase (ADP-forming) (EC 6.3.5.3), encoded by lmo1771 and purL and purQ.
- ATP + GDP <-> ADP + GTP in the cytosol. ATP:GDP phosphotransferase (EC 2.7.4.6), encoded by ndk.
- H2O + AMP -> Phosphate + Adenosine in the cytosol. Adenosine 5'-monophosphate phosphohydrolase (EC 3.1.3.5), encoded by lmo0130.
- Phosphate + Adenosine <-> Adenine + Ribose 1-phosphate in the cytosol. Adenosine:phosphate alpha-D-ribosyltransferase (EC 2.4.2.1), encoded by pnp and deoD.
- H2O + H+ + Adenine -> NH3 + HYXN in the cytosol. Adenine aminohydrolase (EC 3.5.4.2), encoded by adeC.
- PRPP + HYXN -> PPi + H+ + IMP in the cytosol. IMP:diphosphate phospho-D-ribosyltransferase (EC 2.4.2.8), encoded by lmo0219.
- GTP + L-Aspartate + IMP -> Phosphate + GDP + 2 H+ + Adenylosuccinate in the cytosol. IMP:L-aspartate ligase (GDP-forming) (EC 6.3.4.4), encoded by purA.
- Adenylosuccinate <-> AMP + Fumarate in the cytosol. N6-(1,2-dicarboxyethyl)AMP AMP-lyase (fumarate-forming) (EC 4.3.2.2), encoded by purB.
- SAICAR <-> H+ + Fumarate + AICAR in the cytosol. 1-(5'-Phosphoribosyl)-5-amino-4-(N-succinocarboxamide)-imidazole AMP-lyase (EC 4.3.2.2), encoded by purB.
- H2O + IMP -> Phosphate + Inosine in the cytosol. Inosine 5'-monophosphate phosphohydrolase (EC 3.1.3.5, 3.1.3.99), encoded by lmo0130.
- Phosphate + Inosine <-> HYXN + Ribose 1-phosphate in the cytosol. inosine:phosphate alpha-D-ribosyltransferase (EC 2.4.2.1, 2.4.2.15), encoded by pnp and deoD.
- Phosphate + Deoxyinosine <-> HYXN + deoxyribose-1-phosphate in the cytosol. Deoxyinosine:orthophosphate ribosyltransferase (EC 2.4.2.1, 2.4.2.4), encoded by pnp and deoD.
- Phosphate + Deoxyadenosine <-> Adenine + deoxyribose-1-phosphate in the cytosol. Deoxyadenosine:orthophosphate ribosyltransferase (EC 2.4.2.1), encoded by pnp and deoD.
- PRPP + Adenine -> PPi + AMP + H+ in the cytosol. AMP:diphosphate phospho-D-ribosyltransferase (EC 2.4.2.7, 2.4.2.8), encoded by apt.
- Phosphate + Deoxyguanosine <-> Guanine + deoxyribose-1-phosphate in the cytosol. Deoxyguanosine:orthophosphate ribosyltransferase (EC 2.4.2.1, 2.4.2.4), encoded by pnp and deoD.
- Phosphate + Guanosine <-> Guanine + Ribose 1-phosphate in the cytosol. guanosine:phosphate alpha-D-ribosyltransferase (EC 2.4.2.1, 2.4.2.15), encoded by pnp and deoD.
- PRPP + Guanine -> PPi + H+ + GMP in the cytosol. GMP:diphosphate 5-phospho-alpha-D-ribosyltransferase (EC 2.4.2.22, 2.4.2.7, 2.4.2.8), encoded by lmo0219.
- H2O + GMP -> Phosphate + Guanosine in the cytosol. Guanosine 5'-monophosphate phosphohydrolase (EC 3.1.3.5), encoded by lmo0130.
- ATP + H+ + GMP <-> ADP + GDP in the cytosol. ATP:GMP phosphotransferase (EC 2.7.4.8), encoded by gmk.
- Phosphate + Xanthosine <-> XAN + Ribose 1-phosphate in the cytosol. Xanthosine:orthophosphate ribosyltransferase (EC 2.4.2.-, 2.4.2.1), encoded by pnp and deoD.
- PRPP + XAN -> PPi + H+ + XMP in the cytosol. XMP:pyrophosphate phosphoribosyltransferase (EC 2.4.2.22, 2.4.2.8), encoded by lmo0219 or lmo1885.
- H2O + XMP -> Phosphate + Xanthosine in the cytosol. Xanthosine 5'-phosphate phosphohydrolase (EC 3.1.3.5), encoded by lmo0130.
- H2O + NAD + IMP <-> NADH + H+ + XMP in the cytosol. IMP:NAD+ oxidoreductase (EC 1.1.1.205), encoded by lmo0132 and guaB.
- ATP + NH3 + XMP -> PPi + AMP + 3 H+ + GMP in the cytosol. Xanthosine-5'-phosphate:ammonia ligase (AMP-forming) (EC 6.3.4.1, 6.3.5.2), no gene assigned.
- ATP + L-Aspartate + 5'-Phosphoribosyl-4-carboxy-5-aminoimidazole -> ADP + Phosphate + H+ + SAICAR in the cytosol. 1-(5-Phosphoribosyl)-5-amino-4-carboxyimidazole:L-aspartate ligase (ADP-forming) (EC 6.3.2.6), encoded by purC.
- ATP + IDP <-> ADP + ITP in the cytosol. ATP:IDP phosphotransferase (EC 2.7.4.6), encoded by ndk.
- H2O + ADPribose -> AMP + 2 H+ + ribose-5-phosphate in the cytosol. ADPribose ribophosphohydrolase (EC 3.6.1.-, 3.6.1.13, 3.6.1.21), encoded by lmo1965 and lmo0487.
- ADP + trdrd -> H2O + dADP + trdox in the cytosol. 2'-Deoxyadenosine 5'-diphosphate:oxidized-thioredoxin 2'-oxidoreductase (EC 1.17.4.1), encoded by nrdF or lmo2155.
- ATP + H+ + dAMP <-> ADP + dADP in the cytosol. ATP:dAMP phosphotransferase (EC 2.7.4.11, 2.7.4.3), encoded by adk.
- ATP + dADP <-> ADP + dATP in the cytosol. ATP:dADP phosphotransferase (EC 2.7.4.6), encoded by ndk.
- ATP + GTP <-> AMP + 2 H+ + Guanosine 5'-triphosphate,3'-diphosphate in the cytosol. ATP:GTP 3'-diphosphotransferase (EC 2.7.6.5), encoded by relA or (lmo0802 and lmo0812 and lmo0967).
- ATP -> PPi + H+ + cAMP in the cytosol. ATP diphosphate-lyase (cyclizing; 3',5'-cyclic-AMP-forming) (EC 4.6.1.1), encoded by lmo0965 or lmo0965.
- GDP + trdrd -> H2O + dGDP + trdox in the cytosol. 2'-Deoxyguanosine 5'-diphosphate:oxidized-thioredoxin 2'-oxidoreductase (EC 1.17.4.1), encoded by nrdF or lmo2155.
- ATP + H+ + dGMP <-> ADP + dGDP in the cytosol. ATP:(d)GMP phosphotransferase (EC 2.7.4.12, 2.7.4.8), encoded by gmk.
- ATP + CO2 + NH3 <-> ADP + 2 H+ + Carbamoylphosphate in the cytosol. ATP:carbamate phosphotransferase (EC 2.7.2.2), encoded by lmo0039.
- ATP + trdrd -> H2O + dATP + trdox in the cytosol. 2'-Deoxyadenosine 5'-triphosphate:oxydized-thioredoxin 2'-oxidoreductase (EC 1.17.4.2), encoded by lmo0279.
- H2O + dGMP -> Phosphate + Deoxyguanosine in the cytosol. 2'-Deoxyguanosine 5'-monophosphate phosphohydrolase (EC 3.1.3.5), encoded by lmo0130.
- ATP + Deoxyguanosine <-> ADP + H+ + dGMP in the cytosol. ATP:deoxyguanosine 5'-phosphotransferase (EC 2.7.1.113), encoded by lmo1705.
- ATP + Deoxyadenosine <-> ADP + H+ + dAMP in the cytosol. ATP:deoxyadenosine 5'-phosphotransferase (EC 2.7.1.76), encoded by lmo1705.
- H2O + dAMP -> Phosphate + Deoxyadenosine in the cytosol. 2'-Deoxyadenosine 5'-monophosphate phosphohydrolase (EC 3.1.3.5), encoded by lmo0130.

Genes: lmo0219, pnp, deoD, purB, adk, adeC, lmo0130, purK, purE, lmo0279, lmo1705, apt, purF, ndk, purA, gmk, purC, lmo1885, purH, lmo1965, lmo0487, purD, nrdF, lmo2155, relA, lmo0802, lmo0812, lmo0967, lmo0965, purM, lmo0132, guaB, lmo1771, purL, purQ, lmo0039, purN

Subsystem: Purine metabolism